A KEGG organism pathway
Organism: Brucella pinnipedialis 6/566 (Prokaryotes > Bacteria > Alphaproteobacteria > Brucella)
Projected from a reference pathway through KEGG orthologs, so not all of it need apply to this organism.

[Reaction sequence 1 (genes listed for only part of it)]
1) UDP-N-acetyl-alpha-D-glucosamine => UDP-3-O-(3-hydroxytetradecanoyl)-N-acetylglucosamine. (3R)-3-Hydroxytetradecanoyl-[acyl-carrier protein] + UDP-N-acetyl-alpha-D-glucosamine <=> Acyl-carrier protein + UDP-3-O-(3-hydroxytetradecanoyl)-N-acetylglucosamine (R04567, EC 2.3.1.129). Catalysed by UDP-N-acetylglucosamine acyltransferase: lpxA (DK65_225).
2) UDP-3-O-(3-hydroxytetradecanoyl)-N-acetylglucosamine => UDP-3-O-(3-hydroxytetradecanoyl)-D-glucosamine. UDP-3-O-(3-hydroxytetradecanoyl)-N-acetylglucosamine + H2O <=> UDP-3-O-(3-hydroxytetradecanoyl)-D-glucosamine + Acetate (R04587, EC 3.5.1.108). Catalysed by UDP-3-O-[3-hydroxymyristoyl] N-acetylglucosamine deacetylase: lpxC (DK65_2054).
3) UDP-3-O-(3-hydroxytetradecanoyl)-D-glucosamine => UDP-2,3-bis(3-hydroxytetradecanoyl)glucosamine. UDP-3-O-(3-hydroxytetradecanoyl)-D-glucosamine + (3R)-3-Hydroxytetradecanoyl-[acyl-carrier protein] <=> UDP-2,3-bis(3-hydroxytetradecanoyl)glucosamine + Acyl-carrier protein (R04550, EC 2.3.1.191). Catalysed by UDP-3-O-[3-hydroxymyristoyl] glucosamine N-acyltransferase: lpxD (DK65_223).
4) UDP-2,3-bis(3-hydroxytetradecanoyl)glucosamine => Lipid X. UDP-2,3-bis(3-hydroxytetradecanoyl)glucosamine + H2O <=> UMP + Lipid X (R04549, EC 3.6.1.54). Catalysed by UDP-2,3-diacylglucosamine hydrolase: DK65_226.
5) UDP-2,3-bis(3-hydroxytetradecanoyl)glucosamine + Lipid X => Lipid A disaccharide. UDP-2,3-bis(3-hydroxytetradecanoyl)glucosamine + Lipid X <=> UDP + Lipid A disaccharide (R04606, EC 2.4.1.182). Catalysed by lipid-A-disaccharide synthase: lpxB (DK65_227).
6) Lipid A disaccharide => 2,3,2'3'-Tetrakis(3-hydroxytetradecanoyl)-D-glucosaminyl-1,6-beta-D-glucosamine 1,4'-bisphosphate. ATP + Lipid A disaccharide <=> ADP + 2,3,2'3'-Tetrakis(3-hydroxytetradecanoyl)-D-glucosaminyl-1,6-beta-D-glucosamine 1,4'-bisphosphate (R04657, EC 2.7.1.130). Catalysed by tetraacyldisaccharide 4'-kinase: lpxK (DK65_2259).
7) 2,3,2'3'-Tetrakis(3-hydroxytetradecanoyl)-D-glucosaminyl-1,6-beta-D-glucosamine 1,4'-bisphosphate => 3-Deoxy-D-manno-octulosonyl-lipid IV(A). 2,3,2'3'-Tetrakis(3-hydroxytetradecanoyl)-D-glucosaminyl-1,6-beta-D-glucosamine 1,4'-bisphosphate + CMP-3-deoxy-D-manno-octulosonate <=> 3-Deoxy-D-manno-octulosonyl-lipid IV(A) + CMP (R04658, EC 2.4.99.12). Catalysed by 3-deoxy-D-manno-octulosonic-acid transferase: DK65_2260.
8) 3-Deoxy-D-manno-octulosonyl-lipid IV(A) => KDO2-lipid IVA. 3-Deoxy-D-manno-octulosonyl-lipid IV(A) + CMP-3-deoxy-D-manno-octulosonate <=> KDO2-lipid IVA + CMP (R05074, EC 2.4.99.13). Catalysed by 3-deoxy-D-manno-octulosonic-acid transferase: DK65_2260.
9) KDO2-lipid IVA => Lauroyl-KDO2-lipid IV(A). Dodecanoyl-[acyl-carrier protein] + KDO2-lipid IVA <=> Lauroyl-KDO2-lipid IV(A) + Acyl-carrier protein (R05146, EC 2.3.1.241). Catalysed by Kdo2-lipid IVA lauroyltransferase/acyltransferase: DK65_519.
10) Lauroyl-KDO2-lipid IV(A) => KDO2-lipid A. Reaction R05075. No gene is listed for this step.

[Further reactions]
1-Dephospho-KDO2-lipid A => 1-PEtN-KDO2-lipid A. Phosphatidylethanolamine + 1-Dephospho-KDO2-lipid A <=> Diacylglycerol + 1-PEtN-KDO2-lipid A (R12202, EC 2.7.8.43). Catalysed by lipid A ethanolaminephosphotransferase: DK65_1579.
KDO2-lipid A => KDO2-lipid A 1-(2-aminoethyl diphosphate). Phosphatidylethanolamine + KDO2-lipid A <=> Diacylglycerol + KDO2-lipid A 1-(2-aminoethyl diphosphate) (R11555, EC 2.7.8.43). Catalysed by lipid A ethanolaminephosphotransferase: DK65_1579.
KDO2-lipid A 1-(2-aminoethyl diphosphate) => KDO2-lipid A 1,4'-bis(2-aminoethyl diphosphate). Phosphatidylethanolamine + KDO2-lipid A 1-(2-aminoethyl diphosphate) <=> Diacylglycerol + KDO2-lipid A 1,4'-bis(2-aminoethyl diphosphate) (R11557, EC 2.7.8.43). Catalysed by lipid A ethanolaminephosphotransferase: DK65_1579.
Octadecanoyl-[acyl-carrier protein] + H. pylori KDO2-lipid IVA <=> Stearoyl-KDO2-lipid IVA + Acyl-carrier protein (R12193, EC 2.3.1.-). Catalysed by Kdo2-lipid IVA lauroyltransferase/acyltransferase: DK65_519.
3-Deoxy-D-manno-octulosonyl-lipid IV(A) + CMP-3-deoxy-D-manno-octulosonate <=> Di[3-deoxy-D-manno-octulosonyl]-lipid IV(A) + CMP (R06285, EC 2.4.99.13). Catalysed by 3-deoxy-D-manno-octulosonic-acid transferase: DK65_2260.

This pathway is Lipopolysaccharide biosynthesis - Brucella pinnipedialis 6/566.
KEGG pathway bpv00540
Class: Metabolism > Glycan biosynthesis and metabolism
